Alistipes shahii WAL 8301 (Venkateshwaran-32/microbiome_butyrate_production_research-): Cell wall biosynthesis
Organism: Alistipes shahii WAL 8301
40 reactions and 21 genes.

reaction | equation | compartment | EC | gene rule | PMID
CDPEAS: R07384 | CMP + 2 H+ + Plasmenylethanolamine ⇌ 1-Alkenyl-2-acylglycerol + CDP-ethanolamine(1-) | cytoplasm | - | g.3099.peg.2340 | -
ETHAAL: Ethanolamine ammonia-lyase | Ethanolamine → acetaldehyde + Ammonium | cytoplasm | 4.3.1.7 | g.3099.peg.3255 | -
G1PACT: glucosamine-1-phosphate N-acetyltransferase | Acetyl-CoA + D-Glucosamine 1-phosphate → N-Acetyl-D-glucosamine 1-phosphate + CoA + H+ | cytoplasm | 2.3.1.157 | unknown gene | -
HDG3PACT: Hexadecanoyl(palmitoyl)-glycerol-3-phosphate O-acyltransferase | Glycerol 3-phosphate + fa6coa,Iso-C16:0 CoA Isohexadecanoyl-CoA ⇌ 1-hexadecanoyl-sn-glycerol 3-phosphate + CoA | cytoplasm | - | g.3099.peg.3088 and g.3099.peg.2846 | -
PGAMT: phosphoglucosamine mutase | D-Glucosamine 1-phosphate ⇌ D-Glucosamine 6-phosphate | cytoplasm | 5.4.2.10 | 717959.3.peg.2045 | -
PGPGT: Polyglycerol-phosphate alpha-glucosyltransferase | Prenol-45n teichoic acid + 45 UDPglucose ⇌ 45 H+ + Prenol-45n teichoic acid-glucose substituted + 45 UDP | cytoplasm | - | g.3099.peg.1652 | -
SGAT: Stearoyl-glycerol-3-phosphate O-acyltransferase | Glycerol 3-phosphate + Stearoyl-CoA (n-C18:0CoA) → 1-octadecanoyl-sn-glycerol 3-phosphate + CoA | cytoplasm | - | g.3099.peg.3088 and g.3099.peg.2846 | -
TDG3PACT: Tetradecanoyl-CoA(myristoyl)-glycerol-3-phosphate O-acyltransferase | Glycerol 3-phosphate + Tetradecanoyl-CoA (n-C14:0CoA) ⇌ 1-tetradecanoyl-sn-glycerol 3-phosphate + CoA | cytoplasm | - | g.3099.peg.3088 and g.3099.peg.2846 | -
TDPDRE: DTDP-4-Dehydrorhamnose 3, 5-Epimerase | dTDP-4-dehydro-6-deoxy-alpha-D-glucose(2-) → dTDP-4-dehydro-6-deoxy-L-mannose(2-) | cytoplasm | 5.1.3.13 | g.3099.peg.2747 or g.3099.peg.1897 | -
TECA2S140: Myristoyl-lipoteichoic acid synthesis n=24 linked glucose substituted | Myristoyllipoteichoic acid (n=24), linked, unsubstituted + 24 UDPglucose ⇌ 24 H+ + Myristoyllipoteichoic acid (n=24), linked, glucose substituted + 24 UDP | cytoplasm | - | g.3099.peg.1652 | -
TECA2S160: Palmitoyl-lipoteichoic acid synthesis n=24 linked glucose substituted | Palmitoyllipoteichoic acid (n=24), linked, unsubstituted + 24 UDPglucose ⇌ 24 H+ + Palmitoyllipoteichoic acid (n=24), linked, glucose substituted + 24 UDP | cytoplasm | - | g.3099.peg.1652 | -
TECA2S180: Stearoyl-lipoteichoic acsd synthesis n=24 linked glucose substituted | Stearoyllipoteichoic acid (n=24), linked, unsubstituted + 24 UDPglucose ⇌ 24 H+ + Stearoyllipoteichoic acid (n=24), linked, glucose substituted + 24 UDP | cytoplasm | - | g.3099.peg.1652 | -
TECA2SAI15: Anteisopentadecanoyl-lipoteichoic acid synthesis n=24 linked glucose substituted | Anteisopentadecanoyllipoteichoic acid (n=24), linked, unsubstituted + 24 UDPglucose ⇌ Anteisopentadecanoyllipoteichoic acid (n=24), linked, glucose substituted + 24 H+ + 24 UDP | cytoplasm | - | g.3099.peg.1652 | -
TECA2SAI17: Anteisoheptadecanoyl-lipoteichoic acid synthesis n=24 linked glucose substituted | Anteisoheptadecanoyllipoteichoic acid (n=24), linked, unsubstituted + 24 UDPglucose ⇌ Anteisoheptadecanoyllipoteichoic acid (n=24), linked, glucose substituted + 24 H+ + 24 UDP | cytoplasm | - | g.3099.peg.1652 | -
TECA2SI14: Isotetradecanoyl-lipoteichoic acid synthesis n=24 linked glucose substituted | Isotetradecanoyllipoteichoic acid (n=24), linked, unsubstituted + 24 UDPglucose ⇌ 24 H+ + Isotetradecanoyllipoteichoic acid (n=24), linked, glucose substituted + 24 UDP | cytoplasm | - | g.3099.peg.1652 | -
TECA2SI15: Isopentadecanoyl-lipoteichoic acid synthesis n=24 linked glucose substituted | Isopentadecanoyllipoteichoic acid (n=24), linked, unsubstituted + 24 UDPglucose ⇌ 24 H+ + Isopentadecanoyllipoteichoic acid (n=24), linked, glucose substituted + 24 UDP | cytoplasm | - | g.3099.peg.1652 | -
TECA2SI16: Isohexadecanoyl-lipoteichoic acid synthesis n=24 linked glucose substituted | Isohexadecanoyllipoteichoic acid (n=24), linked, unsubstituted + 24 UDPglucose ⇌ 24 H+ + Isohexadecanoyllipoteichoic acid (n=24), linked, glucose substituted + 24 UDP | cytoplasm | - | g.3099.peg.1652 | -
TECA2SI17: Isoheptadecanoyl-lipoteichoic acid synthesis n=24 linked glucose substituted | Isoheptadecanoyllipoteichoic acid (n=24), linked, unsubstituted + 24 UDPglucose ⇌ 24 H+ + Isoheptadecanoyllipoteichoic acid (n=24), linked, glucose substituted + 24 UDP | cytoplasm | - | g.3099.peg.1652 | -
TECA5S140: myristoyl-lipoteichoic acid synthesis (n=24), linked, N-acetylglucosamine substituted | Myristoyllipoteichoic acid (n=24), linked, unsubstituted + 24 UDP-N-acetyl-alpha-D-glucosamine(2-) ⇌ 24 H+ + Myristoyllipoteichoic acid (n=24), linked, N-acetyl-D-glucosamine + 24 UDP | cytoplasm | 2.7.8.- | g.3099.peg.2268 or g.3099.peg.2221 | -
TECA5S160: palmitoyl-lipoteichoic acid synthesis (n=24), linked, N-acetylglucosamine substituted | Palmitoyllipoteichoic acid (n=24), linked, unsubstituted + 24 UDP-N-acetyl-alpha-D-glucosamine(2-) ⇌ 24 H+ + Palmitoyllipoteichoic acid (n=24), linked, N-acetyl-D-glucosamine + 24 UDP | cytoplasm | 2.7.8.- | g.3099.peg.2268 or g.3099.peg.2221 | -
TECA5S180: stearoyl-lipoteichoic acid synthesis (n=24), linked, N-acetylglucosamine substituted | Stearoyllipoteichoic acid (n=24), linked, unsubstituted + 24 UDP-N-acetyl-alpha-D-glucosamine(2-) ⇌ 24 H+ + Stearoyllipoteichoic acid (n=24), linked, N-acetyl-D-glucosamine + 24 UDP | cytoplasm | 2.7.8.- | g.3099.peg.2268 or g.3099.peg.2221 | -
TECA5SAI15: anteisopentadecanoyl-lipoteichoic acid synthesis (n=24), linked, N-acetylglucosamine substituted | Anteisopentadecanoyllipoteichoic acid (n=24), linked, unsubstituted + 24 UDP-N-acetyl-alpha-D-glucosamine(2-) ⇌ Anteisopentadecanoyllipoteichoic acid (n=24), linked, N-acetyl-D-glucosamine + 24 H+ + 24 UDP | cytoplasm | 2.7.8.- | g.3099.peg.2268 or g.3099.peg.2221 | -
TECA5SAI17: anteisoheptadecanoyl-lipoteichoic acid synthesis (n=24), linked, N-acetylglucosamine substituted | Anteisoheptadecanoyllipoteichoic acid (n=24), linked, unsubstituted + 24 UDP-N-acetyl-alpha-D-glucosamine(2-) ⇌ Anteisoheptadecanoyllipoteichoic acid (n=24), linked, N-acetyl-D-glucosamine + 24 H+ + 24 UDP | cytoplasm | 2.7.8.- | g.3099.peg.2268 or g.3099.peg.2221 | -
TECA5SI14: isotetradecanoyl-lipoteichoic acid synthesis (n=24), linked, N-acetylglucosamine substituted | Isotetradecanoyllipoteichoic acid (n=24), linked, unsubstituted + 24 UDP-N-acetyl-alpha-D-glucosamine(2-) ⇌ 24 H+ + Isotetradecanoyllipoteichoic acid (n=24), linked, N-acetyl-D-glucosamine + 24 UDP | cytoplasm | 2.7.8.- | g.3099.peg.2221 or g.3099.peg.2268 | -
TECA5SI15: isopentadecanoyl-lipoteichoic acid synthesis (n=24), linked, N-acetylglucosamine substituted | Isopentadecanoyllipoteichoic acid (n=24), linked, unsubstituted + 24 UDP-N-acetyl-alpha-D-glucosamine(2-) ⇌ 24 H+ + Isopentadecanoyllipoteichoic acid (n=24), linked, N-acetyl-D-glucosamine + 24 UDP | cytoplasm | 2.7.8.- | g.3099.peg.2268 or g.3099.peg.2221 | -
TECA5SI16: isohexadecanoyl-lipoteichoic acid synthesis (n=24), linked, N-acetylglucosamine substituted | Isohexadecanoyllipoteichoic acid (n=24), linked, unsubstituted + 24 UDP-N-acetyl-alpha-D-glucosamine(2-) ⇌ 24 H+ + Isohexadecanoyllipoteichoic acid (n=24), linked, N-acetyl-D-glucosamine + 24 UDP | cytoplasm | 2.7.8.- | g.3099.peg.2268 or g.3099.peg.2221 | -
TECA5SI17: isoheptadecanoyl-lipoteichoic acid synthesis (n=24), linked, N-acetylglucosamine substituted | Isoheptadecanoyllipoteichoic acid (n=24), linked, unsubstituted + 24 UDP-N-acetyl-alpha-D-glucosamine(2-) ⇌ 24 H+ + Isoheptadecanoyllipoteichoic acid (n=24), linked, N-acetyl-D-glucosamine + 24 UDP | cytoplasm | 2.7.8.- | g.3099.peg.2221 or g.3099.peg.2268 | -
UAPGR: UDP-N-acetylenolpyruvoylglucosamine reductase | H+ + NADPH + UDP-N-acetyl-3-O-(1-carboxyvinyl)-D-glucosamine → NADP+ + UDP-N-acetylmuramate | cytoplasm | 1.1.1.158 | g.3099.peg.521 | -
UAMAS: UDP-N-acetylmuramoyl-L-alanine synthetase | L-alanine + ATP + UDP-N-acetylmuramate → ADP + H+ + phosphate + UDP-N-acetylmuramoyl-L-alanine | cytoplasm | 6.3.2.8 | g.3099.peg.605 | -
UAMAGS: UDP-N-acetylmuramoyl-L-alanyl-D-glutamate synthetase | ATP + D-Glutamate + UDP-N-acetylmuramoyl-L-alanine → ADP + H+ + phosphate + UDP-N-acetylmuramoyl-L-alanyl-D-glutamate | cytoplasm | 6.3.2.9 | g.3099.peg.2461 or g.3099.peg.2584 | -
UAAGDS: UDP-N-acetylmuramoyl-L-alanyl-D-glutamyl-meso-2,6-diaminopimelate synthetase | meso-2,6-Diaminoheptanedioate + ATP + UDP-N-acetylmuramoyl-L-alanyl-D-glutamate → ADP + H+ + phosphate + UDP-N-acetylmuramoyl-L-alanyl-D-gamma-glutamyl-meso-2,6-diaminopimelate | cytoplasm | 6.3.2.13 | g.3099.peg.2183 | -
UGMDDS: UDP-N-acetylmuramoyl-L-alanyl-D-glutamyl-meso-2,6-diaminopimeloyl-D-alanyl-D-alanine synthetase | D-Alanyl-D-alanine + ATP + UDP-N-acetylmuramoyl-L-alanyl-D-gamma-glutamyl-meso-2,6-diaminopimelate → ADP + H+ + phosphate + UDP-N-acetylmuramoyl-L-alanyl-D-glutamyl-meso-2,6-diaminopimeloyl-D-alanyl-D-alanine | cytoplasm | 6.3.2.15 | unknown gene | -
PAPPT3: phospho-N-acetylmuramoyl-pentapeptide-transferase (meso-2,6-diaminopimelate) | Undecaprenyl phosphate + UDP-N-acetylmuramoyl-L-alanyl-D-glutamyl-meso-2,6-diaminopimeloyl-D-alanyl-D-alanine → Undecaprenyl-diphospho-N-acetylmuramoyl-L-alanyl-D-glutamyl-meso-2,6-diaminopimeloyl-D-alanyl-D-alanine + UMP | cytoplasm | 2.7.8.13 | g.3099.peg.2340 | -
UAGPT3: UDP-N-acetylglucosamine-N-acetylmuramyl-(pentapeptide)pyrophosphoryl-undecaprenol N-acetylglucosamine transferase | UDP-N-acetyl-alpha-D-glucosamine(2-) + Undecaprenyl-diphospho-N-acetylmuramoyl-L-alanyl-D-glutamyl-meso-2,6-diaminopimeloyl-D-alanyl-D-alanine → H+ + Undecaprenyl-diphospho-N-acetylmuramoyl-(N-acetylglucosamine)-L-ala-D-glu-meso-2,6-diaminopimeloyl-D-ala-D-ala + UDP | cytoplasm | 2.4.1.227 | g.3099.peg.106 or g.3099.peg.2447 | -
PEPGLY: Peptidoglycan subunit synthesis | Peptidoglycan polymer (n-1 subunits) + H+ + Undecaprenyl-diphospho-N-acetylmuramoyl-(N-acetylglucosamine)-L-ala-D-glu-meso-2,6-diaminopimeloyl-D-ala-D-ala → Peptidoglycan polymer (n subunits) + CO2 + Undecaprenyl diphosphate | cytoplasm | - | g.3099.peg.3121 or g.3099.peg.197 | -
UDCPDP: undecaprenyl-diphosphatase | H2O + Undecaprenyl diphosphate → H+ + phosphate + Undecaprenyl phosphate | cytoplasm | 3.6.1.27 | g.3099.peg.539 | -
ACGAMT: UDP-N-acetylglucosamine:undecaprenylphosphate N-acetylglucosamine -1-phosphate transferase | UDP-N-acetyl-alpha-D-glucosamine(2-) + Undecaprenyl phosphate → UMP + Undecaprenyl diphospho N-acetyl-glucosamine | cytoplasm | 2.7.8.33 | g.3099.peg.2221 or g.3099.peg.2268 | -
PAPPT2: phospho-N-acetylmuramoyl-pentapeptide-transferase (gamma-glutamate) | UDP-N-acetylmuramoyl-L-alanyl-gamma-D-glutamyl-L-lysyl-D-alanyl-D-alanine + Undecaprenyl phosphate → Undecaprenyl-diphospho-N-acetylmuramoyl-L-alanyl-gamma-D-glutamyl-L-lysyl-D-alanyl-D-alanine + UMP | cytoplasm | 2.7.8.13 | g.3099.peg.2340 | -
UAGPT2: UDP-N-acetylglucosamine-N-acetylmuramyl-(pentapeptide)pyrophosphoryl-undecaprenol N-acetylglucosamine transferase | Undecaprenyl-diphospho-N-acetylmuramoyl-L-alanyl-gamma-D-glutamyl-L-lysyl-D-alanyl-D-alanine + UDP-N-acetyl-alpha-D-glucosamine(2-) → H+ + Undecaprenyl-diphospho-N-acetylmuramoyl-(N-acetylglucosamine)-L-alanyl-gamma-D-glutamyl-L-lysyl-D-alanyl-D-alanine + UDP | cytoplasm | 2.4.1.227 | g.3099.peg.106 or g.3099.peg.2447 | -
UDCPDPS: Undecaprenyl diphosphate synthase | Farnesyl diphosphate + 8 Isopentenyl diphosphate → 8 Diphosphate + Undecaprenyl diphosphate | cytoplasm | 2.5.1.31 | g.3099.peg.2002 | -